One subsystem of Generated by homology with MetaCyc database (JunGeng/Microbiota-D3), a genome-scale metabolic model of Lactobacillus ultunensis DSM 16047: 5 reactions and 5 genes.

reaction | equation | compartment | EC | gene rule | PMID
glycerol-3-phosphate dehydrogenase | glycerone phosphate + NADH-P-OR-NOP + H+ => sn-glycerol 3-phosphate + NAD(P)+ | system | 1.1.1.94 | WP_007125243.1 | -
acyl phosphate:glycerol-3-phosphate acyltransferase | Acyl-Phosphates + sn-glycerol 3-phosphate => ACYL-SN-GLYCEROL-3P + phosphate | system | - | WP_007125760.1 | -
1-acylglycerol-3-phosphate acyltransferase;lysophosphatidate acyltransferase;acyl-[acp]:1-acyl-sn-glycerol-3-phosphate 2-O-acyltransferase;1-acyl-sn-gylcerol-3-phosphate acyl transferase | Acyl-[acyl-carrier protein] + ACYL-SN-GLYCEROL-3P => Acyl carrier protein + 1-acyl-2-hexadecenoyl-sn-glycero-3-phosphate | system | 2.3.1.51 | WP_007126327.1 | -
phosphate acyltransferase | Acyl-[acyl-carrier protein] + phosphate <=> Acyl carrier protein + Acyl-Phosphates | system | - | WP_007125371.1 | -
phosphatidate cytidylyltransferase;CTP:phosphatidate cytidyltransferase;CDP-diacylglycerol synthase | CTP + 1-acyl-2-hexadecenoyl-sn-glycero-3-phosphate + H+ => CDP-DAG + diphosphate | system | 2.7.7.41 | WP_007126320.1 | -

Genes: WP_007125243.1, WP_007126320.1, WP_007125760.1, WP_007125371.1, WP_007126327.1

Subsystem: CDP-diacylglycerol biosynthesis III